Ascorbate and aldarate metabolism - Rhodococcus sp. WAY2
KEGG pathway rhwy00053
Organism: Rhodococcus sp. WAY2 (Prokaryotes > Bacteria > Actinomycetota > Rhodococcus)
Projected from a reference pathway through KEGG orthologs, so not all of it need apply to this organism.
Only part of this genome's gene assignments is listed here.
Class: Metabolism > Carbohydrate metabolism

Reactions:
- UDP-glucose => UDP-glucuronate. UDP-glucose + H2O + 2 NAD+ <=> UDP-glucuronate + 2 NADH + 2 H+ (R00286, EC 1.1.1.22). Catalysed by UDPglucose 6-dehydrogenase: ugd (GFS60_03097), ugd (GFS60_04682).
- D-Glucuronolactone <=> D-Glucarate. D-Glucuronolactone + NAD+ + 2 H2O <=> D-Glucarate + NADH + H+ (R02957, EC 1.2.1.3). Catalysed by aldehyde dehydrogenase (NAD+): GFS60_04093, GFS60_06545.
- 5-Dehydro-4-deoxy-D-glucarate <=> 2,5-Dioxopentanoate. 5-Dehydro-4-deoxy-D-glucarate <=> 2,5-Dioxopentanoate + H2O + CO2 (R02279, EC 4.2.1.41). Catalysed by 5-dehydro-4-deoxyglucarate dehydratase: ycbC (GFS60_00090).
- 2,5-Dioxopentanoate <=> 2-Oxoglutarate. 2,5-Dioxopentanoate + NADP+ + H2O <=> 2-Oxoglutarate + NADPH + H+ (R00264, EC 1.2.1.26, 1.2.1.3). Catalysed by aldehyde dehydrogenase (NAD+): GFS60_04093, GFS60_06545; 2,5-dioxopentanoate dehydrogenase: aldH (GFS60_00089).
